AGORA2 Escherichia coli DEC7D: CoA synthesis
Organism: Escherichia coli DEC7D
13 reactions and 11 genes.

- ATP + pantetheine ⇌ ADP + H+ + Pantetheine 4-phosphate in the cytosol. ATP:Pantothenate 4-Phosphotransferase (EC 2.7.1.33), encoded by 868168.3.4753_7.peg.
- ATP + H+ + Pantetheine 4-phosphate → Dephospho-CoA + Diphosphate in the cytosol. Phosphopantetheine Adenylyltransferase (Ec 2.7.7.3), encoded by 868168.3.4308_15.peg.
- ATP + Dephospho-CoA → ADP + CoA + H+ in the cytosol. Dephospho Coenzyme A Kinase (EC 2.7.1.24), encoded by 868168.3.278_12.peg.
- 2-Dehydropantoate ⇌ 3-methyl-2-oxobutanoate + formaldehyde in the cytosol. 2 dehydropantoate formaldehyde lyase 3 methyl 2 oxobutanoate forming, encoded by BC04_RS02285.
- 3-methyl-2-oxobutanoate + H2O + 5,10-Methylenetetrahydrofolate → 2-Dehydropantoate + 5,6,7,8-Tetrahydrofolate in the cytosol. 3-methyl-2-oxobutanoate hydroxymethyltransferase (EC 2.1.2.11), encoded by 868168.3.310.peg.
- 2-Dehydropantoate + H+ + NADPH → NADP+ + (R)-Pantoate in the cytosol. 2-dehydropantoate 2-reductase (EC 1.1.1.169), encoded by 868168.3.658.peg.
- beta-alanine + ATP + (R)-Pantoate → AMP + H+ + (R)-Pantothenate + Diphosphate in the cytosol. pantothenate synthase (EC 6.3.2.1), encoded by 868168.3.309.peg.
- ATP + (R)-Pantothenate → D-4-Phosphopantothenate + ADP + H+ in the cytosol. Pantothenate Kinase (EC 2.7.1.33), encoded by 868168.3.4753_7.peg.
- D-4-Phosphopantothenate + ATP + L-cysteine → N-((R)-4-Phosphopantothenoyl)-L-cysteine + AMP + H+ + Diphosphate in the cytosol. Phosphopantothenate-Cysteine Ligase (EC 6.3.2.-, 6.3.2.5), encoded by BC04_RS04520.
- N-((R)-4-Phosphopantothenoyl)-L-cysteine + H+ → CO2 + Pantetheine 4-phosphate in the cytosol. Phosphopantothenoylcysteine Decarboxylase (EC 4.1.1.36), encoded by 868168.3.4313.peg.
- D-4-Phosphopantothenate + CTP + L-cysteine → N-((R)-4-Phosphopantothenoyl)-L-cysteine + CMP + H+ + Diphosphate in the cytosol. (R)-4-Phosphopantothenate:L-Cysteine Ligase Ec:6.3.2.5, encoded by 868168.3.4313.peg.
- apoprotein + CoA → acyl carrier protein + H+ + adenosine 3,5-bismonophosphate(4-) in the cytosol. acyl-carrier protein synthase (EC 2.7.8.7), encoded by BC04_RS10650.
- acyl carrier protein + H2O → apoprotein + H+ + Pantetheine 4-phosphate in the cytosol. [acyl-carrier-protein] phosphodiesterase (EC 3.1.4.14), encoded by BC04_RS21335.